ModelinRefCondition_udpgal_c (bgoli/cbmpy-dev): Citric Acid Cycle
Organism: an organism or community that the file does not name
7 reactions.
The model file names no subsystems; reactions are grouped by the subsystem or pathway that their identifiers have in BiGG, VMH, KEGG or MetaCyc, so a group may be only a fragment of its pathway.

1. isocitrate dehydrogenase (NADP)
   Nicotinamide adenine dinucleotide phosphate + Isocitrate => CO2 + Nicotinamide adenine dinucleotide phosphate - reduced + 2-Oxoglutarate  (cytosol)

2. 2 oxoglutarate decarboxylase, EC 4.1.1.71
   2-Oxoglutarate + H+ => CO2 + Succinic semialdehyde  (cytosol)

3. Succinate dehydrogenase, EC 1.3.5.1
   Succinate [cytosol] + Flavin adenine dinucleotide oxidized [cytosol] <=> FADH2 [extracellular space] + Fumarate [cytosol]

4. fumarase, EC 4.2.1.2
   H2O + Fumarate <=> L-Malate  (cytosol)

5. malate dehydrogenase, EC 1.1.1.299, 1.1.1.37
   Nicotinamide adenine dinucleotide + L-Malate <=> H+ + Nicotinamide adenine dinucleotide - reduced + Oxaloacetate  (cytosol)

6. citrate synthase, EC 2.3.3.1, 2.3.3.16, 2.3.3.3
   H2O + Acetyl-CoA + Oxaloacetate => H+ + Coenzyme A + Citrate  (cytosol)

7. succinyl-CoA synthetase (ADP-forming), EC 6.2.1.5
   ATP + Coenzyme A + Succinate <=> ADP + Phosphate + Succinyl-CoA  (cytosol)